SRR9206149.asm1 (Gibbons-Lab/2021_microbiome_course_data): Vitamins and Cofactor Biosynthesis
Organism: an organism or community that the file does not name
5 reactions and 3 genes.
The model file names no subsystems; reactions are grouped by the subsystem or pathway that their identifiers have in BiGG, VMH, KEGG or MetaCyc, so a group may be only a fragment of its pathway.

1. Hydroxymethylpyrimidine kinase (CTP)
   4-Amino-5-hydroxymethyl-2-methylpyrimidine + CTP → 4-Amino-2-methyl-5-phosphomethylpyrimidine + CDP + H+  (cytosol)
   Genes: k141_142_94

2. Hydroxymethylpyrimidine kinase (UTP)
   4-Amino-5-hydroxymethyl-2-methylpyrimidine + UTP → 4-Amino-2-methyl-5-phosphomethylpyrimidine + H+ + UDP  (cytosol)
   Genes: k141_142_94

3. Hydroxymethylpyrimidine kinase (GTP)
   4-Amino-5-hydroxymethyl-2-methylpyrimidine + GTP → 4-Amino-2-methyl-5-phosphomethylpyrimidine + GDP + H+  (cytosol)
   Genes: k141_142_94

4. 5,10-methylenetetrahydrofolate reductase (FADH2), EC 1.7.99.5
   FADH2 + H+ + 5,10-Methylenetetrahydrofolate → 5-Methyltetrahydrofolate + FAD  (cytosol)
   Genes: k141_112_85

5. Phosphopantothenate-cysteine ligase, EC 6.3.2.5
   D-4'-Phosphopantothenate + CTP + L-Cysteine → N-((R)-4-Phosphopantothenoyl)-L-cysteine + CDP + H+ + Phosphate  (cytosol)
   Genes: k141_49_149